iEC042_1314 (pascalaldo/bigg_models_data): Glutamate Metabolism
Organism: an organism or community that the file does not name
5 reactions and 8 genes.

1. glutaminase (GLUNpp), EC 1.4.1.13, 1.4.7.1, 3.5.1.2
   H2O + L-Glutamine -> Ammonium + L-Glutamate  (periplasm)
   Genes: EC042_3164

2. glutamine synthetase (GLNS), EC 6.3.1.2
   ATP + Ammonium + L-Glutamate -> L-Glutamine + ADP + Phosphate + H+  (cytosol)
   Genes: EC042_4243 or EC042_1425

3. glutaminase (GLUN), EC 1.4.1.13, 1.4.7.1, 3.5.1.2
   L-Glutamine + H2O -> Ammonium + L-Glutamate  (cytosol)
   Genes: EC042_1977 or EC042_0524 or EC042_1657

4. Glutamate Decarboxylase (GLUDC), EC 4.1.1.15
   L-Glutamate + H+ -> 4-Aminobutanoate + CO2  (cytosol)
   Genes: EC042_1625

5. glutamate dehydrogenase (NADP) (GLUDy), EC 1.4.1.13, 1.4.1.3, 1.4.1.4
   NADP+ + L-Glutamate + H2O <-> H+ + Ammonium + 2-Oxoglutarate + NADPH  (cytosol)
   Genes: EC042_1926

Genes: EC042_4243, EC042_1425, EC042_1625, EC042_1926, EC042_1977, EC042_0524, EC042_1657, EC042_3164